Exchange and demand reactions in an organism or community that the file does not name
Subsystem of SRR9206349.asm1 (Gibbons-Lab/2021_microbiome_course_data), a genome-scale metabolic model of an organism or community that the file does not name. It holds 256 reactions.

Boundary reactions, cytosol, leaves the system: P-Cresol; 4-Hydroxy-benzyl alcohol; S-Adenosyl-4-methylthio-2-oxobutanoate; Lipoate (protein bound); Siroheme.
Boundary reactions, extracellular space, both ways: (R)-Propane-1,2-diol; (S)-Propane-1,2-diol; 2,5-diketo-D-gluconate; 2-Aminoethylphosphonate; 2-Dehydro-D-gluconate; N 2 methyl 3 5 dinitrophenyl 4 methyl 3 5 dinitroaniline; 2 methyl butanoic acid; 2 methylpropanoic acid; 2-Phosphoglycolate; N N bis 3 5 dinitrotolyl amine; 3 AMP; 3 CMP; Guanosine 3 phosphate; 3-Methylbutanoic acid; 3 methylbutanoic acid; 3 UMP; 4-Amino-5-hydroxymethyl-2-methylpyrimidine; 4-Hydroxyphenylacetate; Trans 4 Hydroxy L proline; 4 Oxopentanoate; 5-Dehydro-D-gluconate; 5'-deoxyribose; 5-Methylthio-D-ribose; L-alanine-D-glutamate-meso-2,6-diaminoheptanedioate; L-alanine-D-glutamate; L-alanine-L-glutamate; Alpha L Arabinan; L-Cysteate; 3 hydroxyheptanoic acid; 3 Hydroxy 10 phenyldecanoic acid; 3 Hydroxy 7 phenylheptanoic acid; 3 Hydroxy 6 phenylhexanoic acid; 3 Hydroxy 9 phenylnonanoic acid; 3 Hydroxy 8 phenyloctanoic acid; 3 Hydroxy 5 phenylpentanoic acic; 3 Hydroxypentanoic acid; 4-aminobenzoate-glutamate; L Arabinitol; Acetaldehyde; N-Acetyl-D-glucosamine; N-Acetylneuraminate; R Acetoin; Acetamide; Adenine; D-Alanine; L-Alanine; D-Alanyl-D-alanine; Alginate 5 units of D mannuronate completelly acetylated; L-Arabinose; Alpha-L-Arabinan (3 subunits); L-Arginine; L-Asparagine; L-Aspartate; Biotin; Butyrate (n-C4:0); Benzoate; Calcium; L-Carnosine; Cellobiose; Choline; Choline sulfate; Chsterol c; Citrate; Chloride; Carboxymycobactin T (R=8 carbon, final carbon is carboxyl group); CO2; Carbon monoxide; Coenzyme A; Co2+; L-Carnitine; Copper; Hydrogen cyanide; L-Cysteine; 2,3-dihydroxybenzoate; DAMP; Decanoate (n-C10:0); DCMP; DGMP; DIMP C10H12N4O7P; Deoxyribose; DTMP; DUMP; 1-deoxy-D-xylulose; Enterochelin; Formaldehyde; Fe2+; Iron (Fe3+); Fe(III)dicitrate; 2-3-dihydroxybenzoylserine trimer-Fe-III; Ferrypyoverdine P putida KT2440 specific; Fe-enterobactin; Folate; D-Fructose; L-Fucose; Fumarate; Sn-Glycero-3-phosphocholine; Glycerophosphoglycerol; Glycerophosphoserine; Beta D-Galactose; D-Galactose; D-Galactarate; D-Galactonate; D Galactarate; Galactomannan(n=4 repeat units mannose, alpha-1,4 man); Galactomannan(n=6 repeat units mannose, alpha-1,4 man); Galactitol; D-Galacturonate; Glycolaldehyde; D-Glucose; Glucomannan (n=4 repeat units, glc beta-1,4 man); Glucomannan (n=6 repeat units, glc beta-1,4 man); D-Gluconate; D-Glucuronate; L-Glutamine; L-Glutamate; Beta-1,3/1,4-glucan (Barley, n=4, Glc beta1->3,4 Glc); Beta-1,3/1,4-glucan (Barley, n=6, Glc beta1->3,4 Glc); Glycine; D-Glyceraldehyde; Glycine betaine; Glycerol 2-phosphate; Glycerol 3-phosphate; Glycerol; Glycolate; Oxidized glutathione; Reduced glutathione; Guanine; Hydrogen; Hydrogen peroxide; H2O; Hydrogen sulfide; H+; Hydroxylamine; Bicarbonate; 3-[(3aS,4S,5R,7aS)-5-hydroxy-7a-methyl-1-oxo-octahydro-1H-indene-4-carboxylate; L-Histidine; Heptanoate; Hexanoate (n-C6:0); Isobutanol; L-Isoleucine; Indole; Myo-Inositol; Iron bound extracellular staphyloferrin A; Iron bound extracellular staphyloferrin B; Isovalerate; Potassium; D-Lactate; L-Lactate; Lactose; L-Leucine.
Boundary reactions, extracellular space, both ways: Lipoate; Laminaribiose; L-Lysine; L-Lyxose; M-Xylene; D-Malate; L-Malate; Maltose; Maltohexaose; D-Mannose; Mannotetraose; Methanol; D-Methionine; L-Methionine; 1-O-methyl-Beta-D-glucuronate; L methionine R oxide; L Methionine S oxide; (R)-mevalonate; Magnesium; Manganese; Molybdate; Methanesulfonate; Nitrogen; Ammonium; Nitrite; Nitrate; Nitric oxide; O2; Octanoate (n-C8:0); Ornithine; Oxalate; P-methyltoluene; Phenylacetaldehyde; Phenethylamine; L-Phenylalanine; 10 Phenyldecanoic acid; 7 Phenylheptanoic acid; 6 Phenylhexanoic acid; Protoheme; 9 Phenylnonanoic acid; 8 Phenyloctanoic acid; 5 phenylvaleric acid; Phosphate; Pimelate; Diphosphate; L-Proline; L-Prolinylglycine; O-Phospho-L-serine; Pentanoate; Putrescine; Pyoverdine P putida specific; Alpha-D-Ribose 5-phosphate; Raffinose; D-Ribose; Riboflavin C17H20N4O6; L-Rhamnose; Sulfur; Salicylate; Salmochelin-S4; Salmochelin-S4-Fe-III; D-Sorbitol; Selenate; D-Serine; L-Serine; Siroheme; Selenite; Sulfite; Sulfate; Spermidine; Staphyloferrin A; Staphyloferrin B; Succinate; Sucrose; D-tartrate; Taurine; Thiocyanate; Thiamin; L-Threonine; L-Threonine O-3-phosphate; Thymine; 2 4 6 Trinitrotoluene; Toluene; Trehalose; L-Tryptophan; Thiosulfate; L-Tyrosine; Undecaprenyl diphosphate; Undecaprenyl phosphate; UDPglucose; Uracil; Urate; Urea; L-Valine; Xanthine; Xanthosine 5'-phosphate; Xylotriose; D-Xylose; Xylan (4 backbone units, 1 glcur side chain); Xylan (8 backbone units, 2 glcur side chain); Xylobiose; Zinc.